palmitate biosynthesis II (bacteria and plants) in an organism or community that the file does not name
Subsystem of BPE_RA10 (Devlin-Moyer/macaw), a genome-scale metabolic model of an organism or community that the file does not name. It holds 21 reactions and 9 genes.

reaction | equation | compartment | EC | gene rule | PMID
(R)-3-hydroxyhexanoyl-[acyl-carrier-protein]:NADP+ oxidoreductase;(R)-3-hydroxyhexanoyl-[acp] reductase | 3-Oxohexanoyl-[acp] + NADPH + H+ → NADP+ + D-3-Hydroxyhexanoyl-[acp] | system | 2.3.1.86, 2.3.1.85, 1.1.1.100 | BP0859 | -
(3R)-3-hydroxyhexanoyl-[acyl-carrier protein] dehydratase;(R)-3-hydroxyhexanoyl-[acp] dehydratase;(R)3-hydroxyhexanoyl-[acp]-[acyl-carrier protein]hydro-lyase (trans-hex-2-enoyl-[acyl-carrier-protein]-forming) | D-3-Hydroxyhexanoyl-[acp] → (2E)-Hexenoyl-[acp] + H2O | system | 2.3.1.86, 2.3.1.85, 4.2.1.59 | BP1430 | -
hexanoyl-[acp] reductase;hexanoyl-[acyl-carrier-protein] reductase | (2E)-Hexenoyl-[acp] + NADH + H+ → Hexanoyl-ACP + NAD+ | system | 1.3.1.9 | BP1002 or BP3215 | -
acetoacetyl-[acyl-carrier-protein]:NADPH+ oxidoreductase;acetoacyl-[acp] reductase;3-oxoacyl-[acyl-carrier-protein] reductase;acetoacetyl-[acyl-carrier protein] reductase;acetoacetyl-[acp] reductase | Acetoacetyl-ACP + NADPH + H+ → Beta-3-hydroxybutyryl-ACPs + NADP+ | system | 2.3.1.86, 2.3.1.85, 1.1.1.100 | BP0859 or BP1132 or BP1222 or BP1785 or BP2441 or BP2726 | -
(R)-3-hydroxybutanoyl-[acp] dehydratase;3-hydroxyacyl-ACP dehydratase, mitochondrial;(R)-3-hydroxybutanoyl-[acyl-carrier protein] hydro-lyase;(3R)-3-hydroxybutanoyl-[acyl-carrier-protein] dehydrase;(3R)-3-hydroxybutanoyl-[acyl-carrier protein] dehydratase | Beta-3-hydroxybutyryl-ACPs → Crotonyl-ACPs + H2O | system | 2.3.1.86, 2.3.1.85, 4.2.1.59 | BP1430 | -
crotonyl-[acp] reductase;crotonyl-[acyl-carrier-protein] reductase (NADH) | Crotonyl-ACPs + NADH + H+ → Butyryl-ACP + NAD+ | system | 1.3.1.9 | BP1002 or BP3215 | -
(R)-3-hydroxydodecanoyl-[acp] reductase;(R)-3-hydroxydodecanoyl-[acyl-carrier-protein]:NADP+ oxidoreductase | 3-oxododecanoyl-acp + NADPH + H+ → NADP+ + D-3-Hydroxydodecanoyl-[acp] | system | 2.3.1.86, 2.3.1.85, 1.1.1.100 | BP0859 | -
(R)-3-hydroxydodecanoyl-[acp] dehydratase;(R)3-hydroxydodecanoyl-[acp]-[acyl-carrier protein]hydro-lyase (trans-dodeca-2-enoyl-[acyl-carrier-protein]-forming);(3R)-3-hydroxydodecanoyl dehydratase;3-hydroxydodecanoyl-[acyl-carrier protein] dehydratase;(3R)-3-hydroxydodecanoyl-[acyl-carrier protein] dehydratase | D-3-Hydroxydodecanoyl-[acp] → (2E)-Dodecenoyl-[acp] + H2O | system | 2.3.1.86, 2.3.1.85, 4.2.1.59 | BP1430 | -
dodecanoyl-[acyl-carrier-protein] reductase;dodecanoyl-[acp] reductase;dodeconyl-[acp] reductase | (2E)-Dodecenoyl-[acp] + NADH + H+ → Dodecanoyl-ACP + NAD+ | system | 1.3.1.9 | BP1002 or BP3215 | -
(R)-3-hydroxydecanoyl-[acp] reductase;(R)-3-hydroxydecanoyl-[acyl-carrier-protein]:NADP+ oxidoreductase | 3-oxodecanoyl-acp + NADPH + H+ → (R)-3-Hydroxydecanoyl-[acyl-carrier protein] + NADP+ | system | 2.3.1.86, 2.3.1.85, 1.1.1.100 | BP0859 | -
(R)-3-hydroxydecanoyl-[acp] dehydratase;(3R)-3-hydroxydecanoyl-[acp] dehydratase;(3R)-3-hydroxydecanoyl-[acyl-carrier protein] dehydratase;3-hydroxydecanoyl-[acyl-carrier-protein] dehydratase;(R)3-hydroxydecenoyl-[acp]-[acyl-carrier protein]hydro-lyase (trans-Delta2-decenoyl-[acyl-carrier-protein]-forming);3-hydroxydecanoyl-[acp] dehydrase | (R)-3-Hydroxydecanoyl-[acyl-carrier protein] → O-(S-2E-decenoylpantetheine-4'-phosphoryl)-L-serine residue + H2O | system | 2.3.1.86, 2.3.1.85, 4.2.1.59 | BP1430 | -
decanoyl-[acp] reductase;decanoyl-[acyl-carrier-protein] reductase | NADH + H+ + O-(S-2E-decenoylpantetheine-4'-phosphoryl)-L-serine residue → Decanoyl-ACP + NAD+ | system | 1.3.1.9 | BP1002 or BP3215 | -
(R)-3-hydroxyoctanoyl-[acp] reductase;(R)-3-hydroxyoctanoyl-[acyl-carrier-protein]:NADP+ oxidoreductase | 3-oxooctanoyl-acp + NADPH + H+ → 3-Hydroxy-octanoyl-ACPs + NADP+ | system | 2.3.1.86, 2.3.1.85, 1.1.1.100 | BP0859 | -
3-hydroxyoctanoyl-[acp] dehydratase;(R)3-hydroxyoctanoyl-[acp]-[acyl-carrier protein]hydro-lyase (trans-oct-2-enoyl-[acyl-carrier-protein]-forming);(3R)-3-hydroxyoctanoyl-[acyl-carrier protein] dehydratase;3-hydroxyoctanoyl-[acyl-carrier-protein] dehydratase;(R)-3-hydroxyoctanoyl-[acp]dehydratase | 3-Hydroxy-octanoyl-ACPs → (2E)-Octenoyl-[acp] + H2O | system | 2.3.1.86, 2.3.1.85, 4.2.1.59 | BP1430 | -
octanoyl-[acp] reductase;octanoyl-[acyl-carrier-protein] reductase | (2E)-Octenoyl-[acp] + NADH + H+ → NAD+ + Octanoyl-ACP | system | 1.3.1.9 | BP1002 or BP3215 | -
(R)-3-hydroxymyristoyl-[acyl-carrier-protein]:NADP+ oxidoreductase;(R)-3-hydroxymyristoyl-[acp] reductase | 3-oxotetradecanoyl-acp + NADPH + H+ → NADP+ + HMA | system | 2.3.1.86, 2.3.1.85, 1.1.1.100 | BP0859 | -
(R)-3-hydroxymyristoyl-[acp] dehydratase;3-hydroxymyristoyl-[acyl-carrier protein] dehydratase;(R)3-hydroxymyristoyl-[acp]-[acyl-carrier protein]hydro-lyase (trans-tetradeca-2-enoyl-[acyl-carrier-protein]-forming);(3R)-3-hydroxymyristoyl-[acyl-carrier protein] dehydratase | HMA → (2E)-Tetradecenoyl-[acp] + H2O | system | 2.3.1.86, 2.3.1.85, 4.2.1.59 | BP1430 | -
myristoyl-[acp] reductase;myristoyl-[acyl-carrier-protein] reductase | NADH + H+ + (2E)-Tetradecenoyl-[acp] → Myristoyl-ACP + NAD+ | system | 1.3.1.9 | BP1002 or BP3215 | -
(R)-3-hydroxypalmitoyl-[acyl-carrier-protein]:NADP+ oxidoreductase;(R)-3-hydroxypalmitoyl-[acp] reductase | 3-oxohexadecanoyl-acp + NADPH + H+ → NADP+ + O-(S-3R-hydroxyhexadecanoylpantetheine-4'-phosphoryl)-L-serine residue | system | 2.3.1.86, 2.3.1.85, 1.1.1.100 | BP0859 | -
(3R)-3-hydroxypalmitoyl-[acyl-carrier protein] dehydratase;3-hydroxypalmitoyl-[acp] dehydratase;3-hydroxypalmitoyl-ACP dehydratase;(R)-3-hydroxypalmitoyl-ACP dehydratase | O-(S-3R-hydroxyhexadecanoylpantetheine-4'-phosphoryl)-L-serine residue → (2E)-Hexadecenoyl-[acp] + H2O | system | 2.3.1.86, 2.3.1.85, 4.2.1.59 | BP1430 | 4881058
palmitoyl-[acyl-carrier-protein] reductase;palmitoyl-[acp] reductase | (2E)-Hexadecenoyl-[acp] + NADH + H+ → NAD+ + Palmitoyl-ACP | system | 1.3.1.9 | BP1002 or BP3215 | -